Aminobenzoate degradation in Gardnerella vaginalis
Subsystem of 2702.179 (emmamglass/bacterialvaginosis_interactions), a genome-scale metabolic model of Gardnerella vaginalis. It holds 4 reactions and 4 genes.
The model file names no subsystems; reactions are grouped by the subsystem or pathway that their identifiers have in BiGG, VMH, KEGG or MetaCyc, so a group may be only a fragment of its pathway.
Gene identifiers with a prefix, such as lagg:B0E33_10030, appear to be sequence matches in KEGG and can belong to other species.

reaction | equation | compartment | EC | gene rule | PMID
rxn31962_c: nitrosobenzene:NADP+ oxidoreductase | Nitrobenzol + NADPH + H+ ⇌ Nitrosobenzene + H2O + NADP | cytosol | 1.7.1.- | ag:AAK26512 | -
rxn32220_c: hydroxylaminobenzene:NADP+ oxidoreductase | NADPH + H+ + Nitrosobenzene ⇌ N-Hydroxyarylamine + NADP | cytosol | 1.7.1.- | ag:AAK26512 | -
rxn03869_c: Acylamide aminohydrolase | Benzamide + H2O → Benzoate + NH3 | cytosol | 3.5.1.4 | lagg:B0E33_10030 or vei:Veis_0353 | -
rxn03969_c: vanillin:NAD oxidoreductase | Vanillin + H2O + NAD ⇌ Vanillate + NADH + 2 H+ | cytosol | 1.2.1.67 | phr:C6569_00880 | -